Path2Models BMID000000141614: Pyrimidine metabolism
Organism: Acetobacter pasteurianus IFO 3283-22
42 reactions and 42 genes.
The model assigns no subsystems; reactions are grouped by the KEGG pathway of their KEGG reaction, so a group may be only a fragment of its pathway. Arrows are two-way because the pipeline did not curate directions.

- UDP + ADP <-> ATP + UMP(2-) in the intracellular. ATP:UMP phosphotransferase (EC 2.7.4.14, 2.7.4.22, 2.7.4.25, 2.7.4.4), encoded by APA22_06500 or APA22_00590.
- uracil + 5-phosphoribosyl diphosphate <-> diphosphate(3-) + UMP(2-) in the intracellular. UMP:diphosphate phospho-alpha-D-ribosyltransferase (EC 2.4.2.9), encoded by APA22_17660.
- orotate + 5-phosphoribosyl diphosphate <-> diphosphate(3-) + orotidine 5'-phosphate(3-) in the intracellular. Orotidine-5'-phosphate:diphosphate phospho-alpha-D-ribosyl-transferase (EC 2.4.2.10), encoded by APA22_10650.
- H(+) + orotidine 5'-phosphate(3-) <-> CO(2) + UMP(2-) in the intracellular. orotidine-5'-phosphate carboxy-lyase (UMP-forming) (EC 4.1.1.23), encoded by APA22_21740.
- H2O + UDP-D-glucose(2-) <-> 2 H(+) + UMP(2-) + alpha-D-glucose 1-phosphate(2-) in the intracellular. UDP-glucose glucophosphohydrolase (EC 3.6.1.45, 3.6.1.8, 3.6.1.9), encoded by APA22_03320.
- H(+) + diphosphate(3-) + UMP(2-) <-> UTP (3-) + H2O in the intracellular. Uridine triphosphate pyrophosphohydrolase (EC 3.1.3.31, 3.1.4.1, 3.6.1.19, 3.6.1.23, 3.6.1.8, 3.6.1.9), encoded by APA22_03320 or APA22_00620.
- diphosphate(3-) + A 3'-phosphopolynucleotide <-> UTP (3-) + A 3'-phosphopolynucleotide in the intracellular. UTP:RNA uridylyltransferase (EC 2.7.7.48, 2.7.7.52, 2.7.7.6), encoded by APA22_06440 or APA22_09270 or APA22_09280 or APA22_09550.
- UDP + A 3'-phosphopolynucleotide <-> A 3'-phosphopolynucleotide + phosphate in the intracellular. polyribonucleotide:phosphate uridylyltransferase (EC 2.7.7.8), encoded by APA22_24350.
- A 3'-phosphopolynucleotide + CTP(3-) <-> diphosphate(3-) + A 3'-phosphopolynucleotide in the intracellular. CTP:RNA cytidylyltransferase (DNA-directed) (EC 2.7.7.48, 2.7.7.6), encoded by APA22_06440 or APA22_09270 or APA22_09280 or APA22_09550.
- CDP + A 3'-phosphopolynucleotide <-> A 3'-phosphopolynucleotide + phosphate in the intracellular. polyribonucleotide:phosphate cytidylyltransferase (EC 2.7.7.8), encoded by APA22_24350.
- diphosphate(3-) + DNA <-> dCTP(3-) + DNA in the intracellular. Deoxycytidine triphosphate:DNA deoxynucleotidyltransferase (DNA-directed) (EC 2.7.7.7), encoded by APA22_00520 or APA22_07220 or APA22_08710 or APA22_11460 or APA22_12310 or APA22_19490 or APA22_21430 or APA22_25500.
- H(+) + ATP + dCDP <-> dCTP(3-) + ADP in the intracellular. ATP:dCDP phosphotransferase (EC 2.7.4.6), encoded by APA22_19610.
- H(+) + H2O + dCTP(3-) <-> NH4(+) + dUTP(3-) in the intracellular. dCTP aminohydrolase (EC 3.5.4.13, 3.5.4.14), encoded by APA22_03890.
- H2O + dUTP(3-) <-> H(+) + diphosphate(3-) + dUMP in the intracellular. dUTP nucleotidohydrolase (EC 3.6.1.19, 3.6.1.23), encoded by APA22_12370 or APA22_00620.
- H(+) + (6R)-5,10-methylenetetrahydrofolate + dUMP + NADPH <-> dTMP + NADP(+) + (6S)-5,6,7,8-tetrahydrofolate in the intracellular. 5,10-methylenetetrahydrofolate,NADPH:dUMP C-methyltransferase (EC 2.1.1.148), encoded by APA22_24920.
- dTDP + ADP <-> dTMP + ATP in the intracellular. ATP:dTMP phosphotransferase (EC 2.7.4.12, 2.7.4.9), encoded by APA22_11450.
- H(+) + thioredoxin disulfide + NADPH <-> thioredoxin + NADP(+) in the intracellular. NADPH:oxidized-thioredoxin oxidoreductase (EC 1.6.4.5, 1.8.1.9), encoded by APA22_06240 or APA22_16900.
- H(+) + 3-oxopropanoate + NADPH <-> NADP(+) + 3-hydroxypropanoate in the intracellular. 3-hydroxypropionate:NADP+ oxidoreductase (EC 1.1.1.-, 1.1.1.298), encoded by APA22_05540 or APA22_00160.
- thioredoxin + UDP <-> thioredoxin disulfide + H2O + dUDP in the intracellular. 2'-Deoxyuridine 5'-diphosphate:oxidized-thioredoxin 2'-oxidoreductase (EC 1.17.4.1), encoded by APA22_10600 or APA22_10610.
- H(+) + ATP + dUDP <-> dUTP(3-) + ADP in the intracellular. ATP:dUDP phosphotransferase (EC 2.7.4.6), encoded by APA22_19610.
- dUDP + ADP <-> dUMP + ATP in the intracellular. ATP:dUMP phosphotransferase (EC 2.7.4.14, 2.7.4.22, 2.7.4.25, 2.7.4.4, 2.7.4.9, 2.7.4.-), encoded by APA22_11450.
- thioredoxin + CDP <-> thioredoxin disulfide + H2O + dCDP in the intracellular. 2'-Deoxycytidine diphosphate:oxidized-thioredoxin 2'-oxidoreductase (EC 1.17.4.1), encoded by APA22_10600 or APA22_10610.
- dCDP + ADP <-> dCMP(2-) + ATP in the intracellular. ATP:dCMP phosphotransferase (EC 2.7.4.14, 2.7.4.25, 2.7.4.-), encoded by APA22_00590.
- H2O + dCDP <-> H(+) + dCMP(2-) + phosphate in the intracellular. dCDP nucleotidohydrolase (EC 3.6.1.12, 3.6.1.15, 3.6.1.19, 3.6.1.6, 3.6.1.9), encoded by APA22_00590.
- diphosphate(3-) + DNA <-> dTTP(3-) + DNA in the intracellular. deoxythymidine triphosphate:DNA deoxynucleotidyltransferase (DNA-directed) (EC 2.7.7.7), encoded by APA22_00520 or APA22_07220 or APA22_08710 or APA22_11460 or APA22_12310 or APA22_19490 or APA22_21430 or APA22_25500.
- H(+) + dTDP + ATP <-> dTTP(3-) + ADP in the intracellular. ATP:dTDP phosphotransferase (EC 2.7.4.6), encoded by APA22_19610.
- H2O + CTP(3-) <-> H(+) + diphosphate(3-) + CMP in the intracellular. CTP diphosphohydrolase (diphosphate-forming) (EC 3.6.1.-, 3.6.1.19, 3.6.1.8), encoded by APA22_03320.
- H(+) + H2O + CTP(3-) <-> UTP (3-) + NH4(+) in the intracellular. CTP aminohydrolase (EC 3.5.4.13), encoded by APA22_03890.
- 2 H(+) + CTP(3-) + ADP + phosphate <-> UTP (3-) + NH4(+) + ATP in the intracellular. UTP:ammonia ligase (ADP-forming) (EC 6.3.4.2), encoded by APA22_12270.
- H(+) + UDP + ATP <-> UTP (3-) + ADP in the intracellular. ATP:UDP phosphotransferase (EC 2.7.4.6), encoded by APA22_19610.
- 2 H(+) + CTP(3-) + ADP + L-glutamate + phosphate <-> UTP (3-) + H2O + ATP + L-glutamine zwitterion in the intracellular. UTP:L-glutamine amido-ligase (ADP-forming) (EC 6.3.4.2), encoded by APA22_12270.
- H2O + 2 ATP + L-glutamine zwitterion + bicarbonate <-> 2 H(+) + carbamoyl phosphate(2-) + 2 ADP + L-glutamate + phosphate in the intracellular. hydrogen-carbonate:L-glutamine amido-ligase (ADP-forming, carbamate-phosphorylating) (EC 6.3.5.5), encoded by APA22_09870 or APA22_09880.
- H(+) + N-carbamoyl-L-aspartate(2-) + phosphate <-> carbamoyl phosphate(2-) + L-aspartate(1-) in the intracellular. carbamoyl-phosphate:L-aspartate carbamoyltransferase (EC 2.1.3.2), encoded by APA22_07610.
- orotate + succinate(2-) <-> (S)-dihydroorotate + fumarate(2-) in the intracellular. (S)-dihydroorotate:fumarate oxidoreductase (EC 1.3.98.1), encoded by APA22_02520 or APA22_14720.
- H2O + (S)-dihydroorotate <-> H(+) + N-carbamoyl-L-aspartate(2-) in the intracellular. (S)-dihydroorotate amidohydrolase (EC 3.5.2.3), encoded by APA22_01040 or APA22_07600.
- orotate + a quinol <-> a quinone + (S)-dihydroorotate in the intracellular. (S)-dihydroorotate:quinone oxidoreductase (EC 1.3.5.2), encoded by APA22_02520 or APA22_14720.
- H(+) + NADH(2-) + orotate <-> (S)-dihydroorotate + NAD(+) in the intracellular. (S)-dihydroorotate:NAD+ oxidoreductase (EC 1.3.1.14, 1.3.3.2, 1.3.99.11), encoded by APA22_02520 or APA22_14720.
- H2O + 5,6-dihydrouracil <-> H(+) + N-carbamoyl-beta-alaninate in the intracellular. 5,6-Dihydrouracil amidohydrolase (EC 3.5.2.2), encoded by APA22_21680.
- H(+) + CDP + ATP <-> CTP(3-) + ADP in the intracellular. ATP:CDP phosphotransferase (EC 2.7.4.3, 2.7.4.6), encoded by APA22_19610.
- CDP + ADP <-> ATP + CMP in the intracellular. ATP:CMP phosphotransferase (EC 2.7.4.14, 2.7.4.25, 2.7.4.3), encoded by APA22_00590.
- H2O + 5,6-dihydrothymine <-> H(+) + 3-ureido-isobutyrate in the intracellular. 5,6-Dihydrothymine amidohydrolase (EC 3.5.2.2), encoded by APA22_21680.
- H(+) + (Z)-3-ureidoacrylate peracid + flavin mononucleotide <-> uracil + FMNH2 + dioxygen in the intracellular. uracil,FMNH2:oxygen oxidoreductase (uracil hydroxylating, ring-opening) (EC 1.14.99.46), encoded by APA22_14130 or APA22_22600.